24-epi-campesterol, fucosterol, and clionasterol biosynthesis (diatoms) in an organism or community that the file does not name
Subsystem of B_wexlerae (DriesClose/Validation-PaRMMoSaHN), a genome-scale metabolic model of an organism or community that the file does not name. It holds 4 reactions and 4 genes.

1. S-Adenosyl-L-methionine:zymosterol C-methyltransferase (rxn03063_c0), EC 2.1.1.41
   S-Adenosyl-L-methionine + Zymosterol → H+ + S-Adenosyl-homocysteine + Fecosterol  (cytosol)
   Genes: KMAKEL_11230

2. ergosterol:NADP+ Delta24(24(1))-oxidoreductase (rxn03913_c0), EC 1.3.1.71
   H+ + NADPH + 5,7,22,24(28)-Ergostatetraenol → NADP + Ergosterol  (cytosol)
   Genes: KMAKEL_20915 or KMAKEL_21550

3. rxn06655 (rxn06655_c0), EC 1.1.1.170
   3 H+ + 3 O2 + 3 NADPH + Methostenol → 4 H2O + CO2 + 3 NADP + Lathosterol  (cytosol)
   Genes: KMAKEL_20850

4. rxn07312 (rxn07312_c0), EC 2.1.1.41
   S-Adenosyl-L-methionine + Cycloartenol → H+ + S-Adenosyl-homocysteine + 24-Methylenecycloartanol  (cytosol)
   Genes: KMAKEL_11230